One subsystem of SRR9220559.asm1 (Gibbons-Lab/2021_microbiome_course_data), a genome-scale metabolic model of an organism or community that the file does not name: 19 reactions and 10 genes.
The model file names no subsystems; reactions are grouped by the subsystem or pathway that their identifiers have in BiGG, VMH, KEGG or MetaCyc, so a group may be only a fragment of its pathway.

reaction | equation | compartment | EC | gene rule | PMID
Ampicilin  transport out via proton antiport TtgABC system  cytoplasmexternal | Ampicillin [cytosol] + H+ [periplasm] => Ampicillin [extracellular space] + H+ [cytosol] | several | - | (k141_155_11 and k141_40_88 and k141_40_89) or (k141_57_23 and k141_57_24 and k141_57_25) | -
Ampicilin  transport out via proton antiport TtgABC system  periplasmexternal | Ampicillin [periplasm] + H+ [periplasm] => Ampicillin [extracellular space] + H+ [cytosol] | several | - | (k141_155_11 and k141_40_88 and k141_40_89) or (k141_57_23 and k141_57_24 and k141_57_25) | -
Chloramphenicol extrusion | Chloramphenicol [cytosol] + H+ [periplasm] => Chloramphenicol [extracellular space] + H+ [cytosol] | several | - | (k141_155_11 and k141_40_88 and k141_40_89) or (k141_57_23 and k141_57_24 and k141_57_25) | -
Chloramphenicol extrusion via ABC system | ATP [cytosol] + Chloramphenicol [cytosol] + H2O [cytosol] => ADP [cytosol] + Chloramphenicol [extracellular space] + H+ [cytosol] + Phosphate [cytosol] | several | - | k141_32_13 | -
Formaldehyde extrusion pump | Formaldehyde [cytosol] + H+ [periplasm] => Formaldehyde [extracellular space] + H+ [cytosol] | several | - | k141_40_88 and k141_86_5 | -
Formaldehyde extrusion  pp | Formaldehyde [cytosol] + H+ [periplasm] => Formaldehyde [periplasm] + H+ [cytosol] | several | - | k141_207_19 | -
Indole 3 acetic acid export  periplasm | H+ [periplasm] + Indole 3 acetate [cytosol] => H+ [cytosol] + Indole 3 acetate [periplasm] | several | - | - | -
Indole transport out via proton antiport  cytosolexternal | H+ [periplasm] + Indole [cytosol] => H+ [cytosol] + Indole [extracellular space] | several | - | (k141_155_11 and k141_40_88 and k141_40_89) or (k141_57_23 and k141_57_24 and k141_57_25) | -
Indole transport out via proton antiport  periplasmexternal | H+ [periplasm] + Indole [periplasm] => H+ [cytosol] + Indole [extracellular space] | several | - | (k141_155_11 and k141_40_88 and k141_40_89) or (k141_57_23 and k141_57_24 and k141_57_25) | -
M xylene  transport out via proton antiport  cytosolexternal | H+ [periplasm] + M-Xylene [cytosol] => H+ [cytosol] + M-Xylene [extracellular space] | several | - | (k141_155_11 and k141_40_88 and k141_40_89) or (k141_57_23 and k141_57_24 and k141_57_25) | -
M xylene transport out via proton antiport  periplasmexternal | H+ [periplasm] + M-Xylene [periplasm] => H+ [cytosol] + M-Xylene [extracellular space] | several | - | (k141_155_11 and k141_40_88 and k141_40_89) or (k141_57_23 and k141_57_24 and k141_57_25) | -
Phenylethanol extrusiont via ABC system | ATP [cytosol] + H2O [cytosol] + Phenylethyl alcohol [cytosol] => ADP [cytosol] + H+ [cytosol] + Phenylethyl alcohol [extracellular space] + Phosphate [cytosol] | several | - | k141_32_13 | -
P xylene  transport out via proton antiport  cytosolexternal | H+ [periplasm] + P-methyltoluene [cytosol] => H+ [cytosol] + P-methyltoluene [extracellular space] | several | - | (k141_155_11 and k141_40_88 and k141_40_89) or (k141_57_23 and k141_57_24 and k141_57_25) | -
P xylene transport out via proton antiport  periplasmexternal | H+ [periplasm] + P-methyltoluene [periplasm] => H+ [cytosol] + P-methyltoluene [extracellular space] | several | - | (k141_155_11 and k141_40_88 and k141_40_89) or (k141_57_23 and k141_57_24 and k141_57_25) | -
Toluene  transport out via proton antiport  cytosolexternal | H+ [periplasm] + Toluene [cytosol] => H+ [cytosol] + Toluene [extracellular space] | several | - | (k141_155_11 and k141_40_88 and k141_40_89) or (k141_57_23 and k141_57_24 and k141_57_25) | -
Toluene  transport out via proton antiport  cytosolperiplasm | H+ [periplasm] + Toluene [cytosol] => H+ [cytosol] + Toluene [periplasm] | several | - | k141_145_81 | -
Toluene transport out via proton antiport  periplasmexternal | H+ [periplasm] + Toluene [periplasm] => H+ [cytosol] + Toluene [extracellular space] | several | - | (k141_155_11 and k141_40_88 and k141_40_89) or (k141_57_23 and k141_57_24 and k141_57_25) | -
Tetracycline transport via TtgABC  system | H+ [periplasm] + Tetracycline [cytosol] => H+ [cytosol] + Tetracycline [extracellular space] | several | - | (k141_155_11 and k141_40_88 and k141_40_89) or (k141_57_23 and k141_57_24 and k141_57_25) | -
Tetracycline Efflux  MSF | H+ [periplasm] + Tetracycline [cytosol] => H+ [cytosol] + Tetracycline [periplasm] | several | - | k141_145_81 | -

Genes: k141_155_11, k141_40_88, k141_40_89, k141_57_23, k141_57_24, k141_57_25, k141_32_13, k141_86_5, k141_207_19, k141_145_81

Subsystem: Transport, solvent extrusion